Purine catabolism in Pseudomonas aeruginosa PA14
Subsystem of AGORA2 Pseudomonas aeruginosa PA14, a genome-scale metabolic model of Pseudomonas aeruginosa PA14, version 2.01. It holds 16 reactions and 34 genes.
Reactions are grouped by the subsystem they have in other AGORA2 strains.

- 5-amino-1-(5-phospho-D-ribosyl)imidazole-4-carboxylate + H+ -> 5-amino-1-(5-phospho-D-ribosyl)imidazole + CO2 in the cytoplasm. 5aizc decarboxylase (EC 4.1.1.21), encoded by (CIA_RS32470 and CIA_RS32465) or CIA_RS32470 or CIA_RS32465.
- 5-Hydroxyisourate + H2O <-> 5-Hydroxy-2-oxo-4-ureido-2,5-dihydro-1H-imidazole-5-carboxylate + H+ in the cytoplasm. 5-Hydroxyisourate amidohydrolase, encoded by CIA_RS29660 or CIA_RS24370 or WP_003138114.1 or CIA_RS31890 or WP_004365041.1 or WP_003142161.1.
- Adenosine + H2O + H+ -> Inosine + Ammonium in the cytoplasm. Adenosine Deaminase (EC 3.5.4.4), encoded by CIA_RS30995 or WP_003083850.1.
- Inosine + phosphate <-> Hypoxanthine + alpha-D-Ribose 1-phosphate in the cytoplasm. Purine-Nucleoside Phosphorylase (Inosine) (EC 2.4.2.1, 2.4.2.15), encoded by CIA_RS30120 or WP_003141348.1.
- Deoxyinosine + phosphate <-> 2-Deoxy-D-ribose 1-phosphate + Hypoxanthine in the cytoplasm. Purine-Nucleoside Phosphorylase (Deoxyinosine) (EC 2.4.2.1, 2.4.2.4), encoded by CIA_RS30120.
- 2-deoxyadenosine + phosphate <-> 2-Deoxy-D-ribose 1-phosphate + Adenine in the cytoplasm. Purine-Nucleoside Phosphorylase (Deoxyadenosine) (EC 2.4.2.1), encoded by CIA_RS30120.
- Deoxyguanosine + phosphate <-> 2-Deoxy-D-ribose 1-phosphate + Guanine in the cytoplasm. Purine-Nucleoside Phosphorylase (Deoxyguanosine) (EC 2.4.2.1, 2.4.2.4), encoded by CIA_RS30120.
- Guanine + H2O + H+ -> Ammonium + Xanthine in the cytoplasm. Guanine Deaminase (EC 3.5.4.3), encoded by WP_003083808.1 or CIA_RS31025 or CIA_RS13860 or WP_003110785.1 or CIA_RS31060 or WP_003083850.1 or CIA_RS30995.
- 5-Phospho-alpha-D-ribose 1-diphosphate + Xanthine -> Diphosphate + Xanthosine 5-phosphate in the cytoplasm. xanthine phosphoribosyltransferase (EC 2.4.2.22, 2.4.2.8), encoded by WP_003094967.1 or CIA_RS07080 or CIA_RS33125 or WP_003096508.1.
- H2O + NAD+ + Xanthine -> H+ + NADH + Urate in the cytoplasm. Xanthine:NAD+ Oxidoreductase (EC 1.17.1.4), encoded by CIA_RS16010 or (CIA_RS13870 and CIA_RS13875 and CIA_RS13875).
- Guanosine + phosphate <-> Guanine + alpha-D-Ribose 1-phosphate in the cytoplasm. Purine-Nucleoside Phosphorylase (Guanosine) (EC 2.4.2.1, 2.4.2.15), encoded by CIA_RS30120 or WP_003141348.1.
- Adenosine + H2O -> Adenine + D-ribose in the cytoplasm. adenosine hydrolase (EC 3.2.2.8), encoded by CIA_RS31020 or WP_004365056.1 or CIA_RS29505.
- allantoate + H2O <-> (-)-Ureidoglycolate + Urea in the cytoplasm. Allantoate amidinohydrolase (EC 3.5.3.4), encoded by CIA_RS13830 or WP_003110786.1 or WP_003138458.1.
- H2O + Ureidoglycine <-> Ammonium + (-)-Ureidoglycolate in the cytoplasm. Ureidoglycine aminohydrolase (EC 3.5.3.26), encoded by WP_003121701.1 or CIA_RS30225 or CIA_RS12410.
- H2O + IMP -> Inosine + phosphate in the cytoplasm. 5-Nucleotidase (IMP) (EC 3.1.3.5, 3.1.3.99), encoded by WP_003106611.1.
- 5-Ureido-4-imidazole carboxylate + H2O + 2 H+ <-> 4-Amino-5-imidazolecarboxylic acid + CO2 + Ammonium in the cytoplasm. 5-Ureido-4-imidazole carboxylate hydrolase, encoded by WP_003121701.1 or CIA_RS30225 or CIA_RS12410.